One subsystem of 515619.6 (emmamglass/Bacterial_Pathogens_GENRE_Database), a genome-scale metabolic model of Agathobacter rectalis ATCC 33656: 8 reactions and 3 genes.
The model file names no subsystems; reactions are grouped by the subsystem or pathway that their identifiers have in BiGG, VMH, KEGG or MetaCyc, so a group may be only a fragment of its pathway.
The model names genes by KEGG entries, such as cagg:HYG79_00850. These are probably homologs, not this organism's own genes.

reaction | equation | compartment | EC | gene rule | PMID
3-Hydroxyacyl-Coa Dehydrogenase (C16:0) | 3-Oxopalmitoyl-CoA + NADH + H+ ⇌ (S)-3-Hydroxyhexadecanoyl-CoA + NAD | cytosol | 1.1.1.211, 1.1.1.35 | cagg:HYG79_00850 | -
3-Hydroxyacyl-Coa Dehydrogenase (C8:0) | 3-Oxooctanoyl-CoA + NADH + H+ ⇌ (S)-Hydroxyoctanoyl-CoA + NAD | cytosol | 1.1.1.211, 1.1.1.35 | cagg:HYG79_00850 | -
3-Hydroxyacyl-Coa Dehydrogenase (C10:0) | 3-Oxodecanoyl-CoA + NADH + H+ ⇌ (S)-Hydroxydecanoyl-CoA + NAD | cytosol | 1.1.1.211, 1.1.1.35 | cagg:HYG79_00850 | -
3-Hydroxyacyl-Coa Dehydrogenase (C12:0) | 3-Oxododecanoyl-CoA + NADH + H+ ⇌ (S)-3-Hydroxydodecanoyl-CoA + NAD | cytosol | 1.1.1.211, 1.1.1.35 | cagg:HYG79_00850 | -
3-Hydroxyacyl-Coa Dehydrogenase (C14:0) | 3-Oxotetradecanoyl-CoA + NADH + H+ ⇌ (S)-3-Hydroxytetradecanoyl-CoA + NAD | cytosol | 1.1.1.211, 1.1.1.35 | cagg:HYG79_00850 | -
Palmitoyl-Coa Deacylase | Palmitoyl-CoA + H2O → Palmitate + CoA + H+ | cytosol | 3.1.2.2, 3.1.2.22 | dwd:DSCW_13940 | -
Acetyl-Coa C-Acyltransferase, Putative / 3-Ketoacyl-Coa Thiolase, Putative | Acetyl-CoA + Butyryl-CoA ⇌ CoA + 3-Oxohexanoyl-CoA | cytosol | 2.3.1.16, 2.3.1.9 | ere:EUBREC_0733 | -
3-Hydroxyacyl-Coa Dehydrogenase (C6:0) | 3-Oxohexanoyl-CoA + NADH + H+ ⇌ (S)-Hydroxyhexanoyl-CoA + NAD | cytosol | 1.1.1.211, 1.1.1.35 | cagg:HYG79_00850 | -

Subsystem: Fatty acid elongation